Symbiobacterium_thermophilum_IAM_14863_SEED_model (yw595/SEED): genome-scale metabolic model of Symbiobacterium thermophilum IAM 14863
File Seed292459.1.xml in the GitHub repository yw595/SEED.

The model has 1094 reactions, 1070 metabolites and 700 genes. Metabolites by compartment: cytosol 893, extracellular 177.

Subsystems (reactions, genes):
- Reactions with no subsystem: 561, 273
- Exchange and demand reactions: 89, 0
- Fatty Acid Biosynthesis FASII: 40, 17
- pyrimidine conversions: 26, 14
- Folate Biosynthesis: 17, 9
- Methionine Biosynthesis: 17, 13
- Purine conversions: 17, 12
- Branched-Chain Amino Acid Biosynthesis: 16, 12
- TCA Cycle: 12, 23
- De Novo Purine Biosynthesis: 11, 11
- Mevalonate Branch of Isoprenoid Biosynthesis: 10, 8
- Histidine Biosynthesis: 9, 9
- Tryptophan synthesis: 9, 9
- Isoleucine degradation: 9, 19
- Leucine Degradation and HMG-CoA Metabolism: 9, 13
- Arginine Biosynthesis: 8, 9
- Glutamine, Glutamate, Aspartate and Asparagine Biosynthesis: 8, 11
- n-Phenylalkanoic acid degradation: 8, 8
- NAD and NADP cofactor biosynthesis global: 7, 7
- Common Pathway For Synthesis of Aromatic Compounds (DAHP synthase to chorismate): 7, 9
- Glycerol and Glycerol-3-phosphate Uptake and Utilization: 7, 9
- Coenzyme A Biosynthesis: 7, 6
- Pterin biosynthesis: 6, 2
- Deoxyribose and Deoxynucleoside Catabolism: 6, 5
- Valine degradation: 6, 11
- Pyruvate metabolism I: anaplerotic reactions, PEP: 6, 6
- Coenzyme B12 biosynthesis: 5, 2
- Glycolysis and Gluconeogenesis: 5, 6
- Polyamine Metabolism: 5, 6
- Proline Synthesis: 5, 6
- Formaldehyde assimilation: Ribulose monophosphate pathway: 5, 4
- Phenylalanine and Tyrosine Branches from Chorismate: 5, 2
- Lysine Biosynthesis DAP Pathway: 5, 6
- Acetyl-CoA fermentation to Butyrate: 4, 7
- Pentose phosphate pathway: 4, 5
- Sialic Acid Metabolism: 4, 3
- Threonine and Homoserine Biosynthesis: 4, 5
- Butanol Biosynthesis: 4, 7
- Glycolate, glyoxylate interconversions: 4, 1
- Histidine Degradation: 4, 4
- Thiamin biosynthesis: 4, 4
- Threonine degradation: 3, 3
- Pyruvate Alanine Serine Interconversions: 3, 3
- Inorganic Sulfur Assimilation: 3, 2
- Lysine degradation: 3, 5
- Isoprenoid Biosynthesis: 3, 2
- Glycine cleavage system: 3, 5
- MLST: 3, 2
- Proline, 4-hydroxyproline uptake and utilization: 3, 3
- Macromolecule biosynthesis: 3, 110
- Fermentations: Mixed acid: 2, 2
- Beta-Glucoside Metabolism: 2, 1
- Chitin and N-acetylglucosamine utilization: 2, 5
- Alanine biosynthesis: 2, 2
- Riboflavin, FMN and FAD metabolism: 2, 1
- D-ribose utilization: 2, 2
- Carotenoids: 2, 1
- Pyridoxin (Vitamin B6) Biosynthesis: 2, 4
- Arginine and Ornithine Degradation: 2, 4
- Mannose Metabolism: 2, 3
- Threonine anaerobic catabolism gene cluster: 2, 2
- Cobalamin synthesis: 2, 2
- One-carbon metabolism by tetrahydropterines: 2, 2
- Methylcitrate cycle: 2, 2
- Protection from Reactive Oxygen Species: 2, 3
- Glycerolipid and Glycerophospholipid Metabolism in Bacteria: 2, 2
- Menaquinone and Phylloquinone Biosynthesis: 2, 3
- Serine-glyoxylate cycle: 2, 3
- Ubiquinone Biosynthesis: 2, 2
- Methionine Salvage: 2, 4
- Heme and Siroheme Biosynthesis: 2, 2
- Propionyl-CoA to Succinyl-CoA Module: 2, 3
- CMP-N-acetylneuraminate Biosynthesis: 1, 1
- Teichoic and lipoteichoic acids biosynthesis: 1, 1
- Methicillin resistance in Staphylococci: 1, 2
- D-Tagatose and Galactitol Utilization: 1, 1
- Nudix proteins (nucleoside triphosphate hydrolases): 1, 2
- Serine Biosynthesis: 1, 4
- N-linked Glycosylation in Bacteria: 1, 2
- Protein Acetylation and Deacetylation in Bacteria: 1, 2
- Phenylalanine synthesis: 1, 1
- Catechol branch of beta-ketoadipate pathway: 1, 1
- Maltose and Maltodextrin Utilization: 1, 1
- Aromatic amino acid degradation: 1, 3
- Hexitol degradation: 1, 1
- Calvin-Benson cycle: 1, 1
- Formate dehydrogenase: 1, 10
- Ethanolamine utilization: 1, 1
- Glyoxylate bypass: 1, 1
- Inositol catabolism: 1, 1
- Pyruvate:ferredoxin oxidoreductase: 1, 3
- Lipid A-Ara4N pathway ( Polymyxin resistance ): 1, 1
- tRNA processing: 1, 5
- Glu-tRNA(Gln) transamidation: 1, 1
- Terminal cytochrome C oxidases: 1, 5
- Chorismate Synthesis: 1, 3
- tRNA modification Archaea Henri: 1, 1
- Methylglyoxal Metabolism: 1, 1
- Biotin biosynthesis: 1, 1
- Glyoxylate Synthesis: 1, 1

Biomass reaction Biomass: 35.2379 H2O + 40.0531 ATP + 0.0133887 NAD + 0.0133887 NADP + 0.0133887 CoA + 0.0133887 FAD + 0.0133887 Pyridoxal phosphate + 0.0133887 S-Adenosyl-L-methionine + 0.303346 L-Glutamate + 0.0133887 Mn2+ + 0.475734 Glycine + 0.0133887 Zn2+ + 0.310965 L-Alanine + 0.0655116 GTP + 0.376206 L-Lysine + 0.172388 L-Aspartate + 0.0133887 Sulfate + 0.224771 L-Arginine + 0.0403616 CTP + 0.303346 L-Glutamine + 0.251915 L-Serine + 0.0133887 TPP + 0.0133887 Cu2+ + 0.13191 L-Methionine + 0.0436068 UTP + 0.0133887 Ca2+ + 0.0633359 L-Tryptophan + 0.20477 L-Phenylalanine + 0.129053 L-Tyrosine + 0.0661932 L-Cysteine + 0.0133887 Tetrahydrofolate + 0.0133887 Cl- + 0.403826 L-Leucine + 0.00617284 dATP + 0.0133887 Putrescine + 0.095242 L-Histidine + 0.18715 L-Proline + 0.172388 L-Asparagine + 0.0133887 Co2+ + 0.357634 L-Valine + 0.217152 L-Threonine + 0.0133887 Calomide + 0.0133887 10-Formyltetrahydrofolate + 0.0133887 K+ + 0.0133887 Riboflavin + 0.0135288 dGTP + 0.0133887 Mg_Mg + 0.0133887 Spermidine + 0.314298 L-Isoleucine + 0.0133887 5-Methyltetrahydrofolate + 0.0135288 dCTP + 0.00617284 TTP + 0.00185936 Bactoprenyl diphosphate + 0.0133887 Fe2+ + 0.0133887 fe3 + 0.00185936 tcam + 0.0133887 ACP + 0.0343249 phosphatidylethanolamine dioctadecanoyl + 0.00185936 Peptidoglycan polymer (n subunits) + 0.00185936 glycerol teichoic acid (n=45), linked, unsubstituted + 0.00185936 glycerol teichoic acid (n=45), linked, D-ala substituted + 0.00185936 glycerol teichoic acid (n=45), linked, glucose substituted + 0.0343249 Diisoheptadecanoylphosphatidylethanolamine + 0.0343249 Dianteisoheptadecanoylphosphatidylethanolamine + 0.00185936 Stearoyllipoteichoic acid (n=24), linked, unsubstituted + 0.00185936 Isoheptadecanoyllipoteichoic acid (n=24), linked, unsubstituted + 0.00185936 Anteisoheptadecanoyllipoteichoic acid (n=24), linked, unsubstituted + 0.00185936 Stearoyllipoteichoic acid (n=24), linked, glucose substituted + 0.00185936 Isoheptadecanoyllipoteichoic acid (n=24), linked, glucose substituted + 0.00185936 Anteisoheptadecanoyllipoteichoic acid (n=24), linked, glucose substituted + 0.00185936 Stearoyllipoteichoic acid (n=24), linked, N-acetyl-D-glucosamine + 0.00185936 Isoheptadecanoyllipoteichoic acid (n=24), linked, N-acetyl-D-glucosamine + 0.00185936 Anteisoheptadecanoyllipoteichoic acid (n=24), linked, N-acetyl-D-glucosamine + 0.00185936 Stearoyllipoteichoic acid (n=24), linked, D-alanine substituted + 0.00185936 Isoheptadecanoyllipoteichoic acid (n=24), linked, D-alanine substituted + 0.00185936 Anteisoheptadecanoyllipoteichoic acid (n=24), linked, D-alanine substituted + Protein biosynthesis + DNA replication + RNA transcription => 40 ADP + 39.9866 Phosphate + 0.163419 PPi + 40 H+ + 0.0133887 Dimethylbenzimidazole + 0.0133887 Cobinamide + Biomass + 0.0133887 apo-ACP + 0.00743743 Peptidoglycan polymer (n-1 subunits)